Transport, Outer Membrane Porin in an organism or community that the file does not name (part 2 of 2)
Subsystem of SRR9219985.asm1 (Gibbons-Lab/2021_microbiome_course_data), a genome-scale metabolic model of an organism or community that the file does not name. It holds 282 reactions and 14 genes.
The model file names no subsystems; reactions are grouped by the subsystem or pathway that their identifiers have in BiGG, VMH, KEGG or MetaCyc, so a group may be only a fragment of its pathway.

140. Glycine betaine transport via diffusion (extracellular to periplasm)
   Glycine betaine [extracellular space] <-> Glycine betaine [periplasm]
   Genes: k141_0_21 or k141_124_27 or k141_12_101 or k141_210_337 or k141_278_40

141. Glycerol-2-phosphate transport via diffusion (extracellular to periplasm)
   Glycerol 2-phosphate [extracellular space] <-> Glycerol 2-phosphate [periplasm]
   Genes: k141_0_21 or k141_124_27 or k141_12_101 or k141_210_337 or k141_278_40

142. Glycerol-3-phosphate transport via diffusion (extracellular to periplasm)
   Glycerol 3-phosphate [extracellular space] <-> Glycerol 3-phosphate [periplasm]
   Genes: k141_0_21 or k141_124_27 or k141_12_101 or k141_210_337 or k141_278_40

143. D-glycerate transport via diffusion (extracellular to periplasm)
   (R)-Glycerate [extracellular space] <-> (R)-Glycerate [periplasm]
   Genes: k141_0_21 or k141_124_27 or k141_12_101 or k141_210_337 or k141_278_40

144. Glycolate transport via diffusion (extracellular to periplasm)
   Glycolate [extracellular space] <-> Glycolate [periplasm]
   Genes: k141_0_21 or k141_124_27 or k141_12_101 or k141_210_337 or k141_278_40

145. Glycerol transport via diffusion (extracellular to periplasm)
   Glycerol [extracellular space] <-> Glycerol [periplasm]
   Genes: k141_0_21 or k141_124_27 or k141_12_101 or k141_210_337 or k141_278_40

146. Glycine transport via diffusion (extracellular to periplasm)
   Glycine [extracellular space] <-> Glycine [periplasm]
   Genes: k141_0_21 or k141_124_27 or k141_12_101 or k141_210_337 or k141_278_40

147. GMP transport via diffusion (extracellular to periplasm)
   GMP [extracellular space] <-> GMP [periplasm]
   Genes: k141_0_21 or k141_124_27 or k141_12_101 or k141_210_337 or k141_278_40

148. Guanosine transport via diffusion (extracellular to periplasm)
   Guanosine [extracellular space] <-> Guanosine [periplasm]
   Genes: k141_0_21 or k141_124_27 or k141_12_101 or k141_210_337 or k141_278_40

149. Glutathione transport via diffusion (extracellular to periplasm)
   Reduced glutathione [extracellular space] <-> Reduced glutathione [periplasm]
   Genes: k141_0_21 or k141_124_27 or k141_12_101 or k141_210_337 or k141_278_40

150. GTP transport via diffusion (extracellular to periplasm)
   GTP [extracellular space] <-> GTP [periplasm]
   Genes: k141_0_21 or k141_124_27 or k141_12_101 or k141_210_337 or k141_278_40

151. Hydrogen peroxide transport via diffusion (external)
   Hydrogen peroxide [extracellular space] <-> Hydrogen peroxide [periplasm]
   Genes: k141_0_21 or k141_124_27 or k141_12_101 or k141_210_337 or k141_278_40 (can also be spontaneous)

152. H2O transport via diffusion (extracellular to periplasm)
   H2O [extracellular space] <-> H2O [periplasm]
   Genes: k141_0_21 or k141_0_49 or k141_109_4 or k141_124_27 or k141_12_101 or k141_12_75 or k141_210_337 or k141_278_40 (can also be spontaneous)

153. H2s transport via diffusion (extracellular to periplasm)
   Hydrogen sulfide [extracellular space] <-> Hydrogen sulfide [periplasm]
   Genes: k141_0_21 or k141_124_27 or k141_12_101 or k141_210_337 or k141_278_40

154. Hydrogen transport via diffusion (extracellular to periplasm)
   Hydrogen [extracellular space] <-> Hydrogen [periplasm]
   Genes: k141_0_21 or k141_124_27 or k141_12_101 or k141_210_337 or k141_278_40 or (k141_0_64 and k141_42_36)

155. 3-hydroxycinnamic acid transport via diffusion (extracellular to periplasm)
   3-hydroxycinnamic acid [extracellular space] <-> 3-hydroxycinnamic acid [periplasm]
   Genes: k141_0_21 or k141_124_27 or k141_12_101 or k141_210_337 or k141_278_40

156. Mercury (Hg+2) transport via diffusion (extracellular to periplasm)
   Mercury charged 2 [extracellular space] <-> Mercury charged 2 [periplasm]
   Genes: k141_0_21 or k141_124_27 or k141_12_101 or k141_210_337 or k141_278_40

157. L-histidine transport via diffusion (extracellular to periplasm)
   L-Histidine [extracellular space] <-> L-Histidine [periplasm]
   Genes: k141_0_21 or k141_124_27 or k141_12_101 or k141_210_337 or k141_278_40

158. L-homoserine transport via diffusion (extracellular to periplasm)
   L-Homoserine [extracellular space] <-> L-Homoserine [periplasm]
   Genes: k141_0_21 or k141_124_27 or k141_12_101 or k141_210_337 or k141_278_40

159. 3-(3-hydroxyphenyl)propionate transport via diffusion (extracellular to periplasm)
   3-(3-hydroxy-phenyl)propionate [extracellular space] <-> 3-(3-hydroxy-phenyl)propionate [periplasm]
   Genes: k141_0_21 or k141_124_27 or k141_12_101 or k141_210_337 or k141_278_40

160. Hexanoate transport via diffusion (extracellular to periplasm)
   Hexanoate (n-C6:0) [extracellular space] <-> Hexanoate (n-C6:0) [periplasm]
   Genes: k141_0_21 or k141_124_27 or k141_12_101 or k141_210_337 or k141_278_40

161. Hypoxanthine transport via diffusion (extracellular to periplasm)
   Hypoxanthine [extracellular space] <-> Hypoxanthine [periplasm]
   Genes: k141_0_21 or k141_124_27 or k141_12_101 or k141_210_337 or k141_278_40

162. Proton transport via diffusion (extracellular to periplasm)
   H+ [extracellular space] <-> H+ [periplasm]
   Genes: k141_0_21 or k141_124_27 or k141_12_101 or k141_210_337 or k141_278_40

163. Citrate transport via diffusion extracellular to periplasm
   Isocitrate [extracellular space] <-> Isocitrate [periplasm]
   Genes: k141_0_21 or k141_124_27 or k141_12_101 or k141_278_40

164. L-idonate transport via diffusion (extracellular to periplasm)
   L-Idonate [extracellular space] <-> L-Idonate [periplasm]
   Genes: k141_0_21 or k141_124_27 or k141_12_101 or k141_210_337 or k141_278_40

165. L-isoleucine transport via diffusion (extracellular to periplasm)
   L-Isoleucine [extracellular space] <-> L-Isoleucine [periplasm]
   Genes: k141_0_21 or k141_124_27 or k141_12_101 or k141_210_337 or k141_278_40

166. IMP transport via diffusion (extracellular to periplasm)
   IMP [extracellular space] <-> IMP [periplasm]
   Genes: k141_0_21 or k141_124_27 or k141_12_101 or k141_210_337 or k141_278_40

167. Indole transport via diffusion (extracellular to periplasm)
   Indole [extracellular space] <-> Indole [periplasm]
   Genes: k141_0_21 or k141_124_27 or k141_12_101 or k141_210_337 or k141_278_40

168. Inositol transport via diffusion (extracellular to periplasm)
   Myo-Inositol [extracellular space] <-> Myo-Inositol [periplasm]
   Genes: k141_0_21 or k141_124_27 or k141_12_101 or k141_210_337 or k141_278_40

169. Isethionate transport via diffusion (extracellular to periplasm)
   Isethionic acid [extracellular space] <-> Isethionic acid [periplasm]
   Genes: k141_0_21 or k141_124_27 or k141_12_101 or k141_210_337 or k141_278_40

170. Potassium transport via diffusion (extracellular to periplasm)
   Potassium [extracellular space] <-> Potassium [periplasm]
   Genes: k141_0_21 or k141_124_27 or k141_12_101 or k141_210_337 or k141_278_40

171. L-alanyl-D-glutamate transport via diffusion (extracellular to periplasm)
   L-alanine-D-glutamate [extracellular space] <-> L-alanine-D-glutamate [periplasm]
   Genes: k141_0_21 or k141_124_27 or k141_12_101 or k141_278_40

172. L-alanyl-L-glutamate transport via diffusion (extracellular to periplasm)
   L-alanine-L-glutamate [extracellular space] <-> L-alanine-L-glutamate [periplasm]
   Genes: k141_0_21 or k141_124_27 or k141_12_101 or k141_278_40

173. Lactose transport via diffusion (extracellular to periplasm)
   Lactose [extracellular space] <-> Lactose [periplasm]
   Genes: k141_0_21 or k141_124_27 or k141_12_101 or k141_210_337 or k141_278_40

174. L-leucine transport via diffusion (extracellular to periplasm)
   L-Leucine [extracellular space] <-> L-Leucine [periplasm]
   Genes: k141_0_21 or k141_124_27 or k141_12_101 or k141_210_337 or k141_278_40

175. Lipoate transport via diffusion (extracellular to periplasm)
   Lipoate [extracellular space] <-> Lipoate [periplasm]
   Genes: k141_0_21 or k141_124_27 or k141_12_101 or k141_278_40

176. L-lysine transport via diffusion (extracellular to periplasm)
   L-Lysine [extracellular space] <-> L-Lysine [periplasm]
   Genes: k141_0_21 or k141_124_27 or k141_12_101 or k141_210_337 or k141_278_40

177. L-Lyxose transport via diffusion (extracellular to periplasm)
   L-Lyxose [extracellular space] <-> L-Lyxose [periplasm]
   Genes: k141_0_21 or k141_124_27 or k141_12_101 or k141_210_337 or k141_278_40

178. L-lactate transport via diffusion (extracellular to periplasm)
   L-Lactate [extracellular space] <-> L-Lactate [periplasm]
   Genes: k141_0_21 or k141_124_27 or k141_12_101 or k141_210_337 or k141_278_40

179. D-Malate transport via diffusion (extracellular to periplasm)
   D-Malate [extracellular space] <-> D-Malate [periplasm]
   Genes: k141_0_21 or k141_124_27 or k141_12_101 or k141_210_337 or k141_278_40

180. Malate transport via diffusion (extracellular to periplasm)
   L-Malate [extracellular space] <-> L-Malate [periplasm]
   Genes: k141_0_21 or k141_124_27 or k141_12_101 or k141_210_337 or k141_278_40

181. Mannose 6-phosphate transport via diffusion (extracellular to periplasm)
   D-Mannose 6-phosphate [extracellular space] <-> D-Mannose 6-phosphate [periplasm]
   Genes: k141_0_21 or k141_124_27 or k141_12_101 or k141_210_337 or k141_278_40

182. 2-O-alpha-mannosyl-D-glycerate transport via diffusion (extracellular to periplasm)
   2(alpha-D-Mannosyl)-D-glycerate [extracellular space] <-> 2(alpha-D-Mannosyl)-D-glycerate [periplasm]
   Genes: k141_0_21 or k141_124_27 or k141_12_101 or k141_210_337 or k141_278_40

183. D-mannose transport via diffusion (extracellular to periplasm)
   D-Mannose [extracellular space] <-> D-Mannose [periplasm]
   Genes: k141_0_21 or k141_124_27 or k141_12_101 or k141_210_337 or k141_278_40

184. Melibiose transport via diffusion (extracellular to periplasm)
   Melibiose [extracellular space] <-> Melibiose [periplasm]
   Genes: k141_0_21 or k141_124_27 or k141_12_101 or k141_210_337 or k141_278_40

185. Methanol transport via diffusion (extracellular to periplasm)
   Methanol [extracellular space] <-> Methanol [periplasm]
   Genes: k141_0_21 or k141_124_27 or k141_12_101 or k141_278_40 (can also be spontaneous)

186. D-methionine transport via diffusion (extracellular to periplasm)
   D-Methionine [extracellular space] <-> D-Methionine [periplasm]
   Genes: k141_0_21 or k141_124_27 or k141_12_101 or k141_210_337 or k141_278_40

187. L-methionine S-oxide diffusion (extracellular)
   L-Methionine Sulfoxide [extracellular space] <-> L-Methionine Sulfoxide [periplasm]
   Genes: k141_0_21 or k141_124_27 or k141_12_101 or k141_210_337 or k141_278_40

188. L-methionine R-oxide diffusion (extracellular)
   L-methionine-R-sulfoxide [extracellular space] <-> L-methionine-R-sulfoxide [periplasm]
   Genes: k141_0_21 or k141_124_27 or k141_12_101 or k141_210_337 or k141_278_40

189. L-methionine transport via diffusion (extracellular to periplasm)
   L-Methionine [extracellular space] <-> L-Methionine [periplasm]
   Genes: k141_0_21 or k141_124_27 or k141_12_101 or k141_210_337 or k141_278_40

190. Magnesium (Mg+2) transport via diffusion (extracellular to periplasm)
   Magnesium [extracellular space] <-> Magnesium [periplasm]
   Genes: k141_0_21 or k141_124_27 or k141_12_101 or k141_210_337 or k141_278_40

191. S-methyl-L-methionine transport via diffusion (extracellular to periplasm)
   S-Methyl-L-methionine [extracellular space] <-> S-Methyl-L-methionine [periplasm]
   Genes: k141_0_21 or k141_124_27 or k141_12_101 or k141_210_337 or k141_278_40

192. Mannitol transport via diffusion (extracellular to periplasm)
   D-Mannitol [extracellular space] <-> D-Mannitol [periplasm]
   Genes: k141_0_21 or k141_124_27 or k141_12_101 or k141_210_337 or k141_278_40

193. Manganese (Mn+2) transport via diffusion (extracellular to periplasm)
   Manganese [extracellular space] <-> Manganese [periplasm]
   Genes: k141_0_21 or k141_124_27 or k141_12_101 or k141_210_337 or k141_278_40

194. Molybdate transport via diffusion (extracellular to periplasm)
   Molybdate [extracellular space] <-> Molybdate [periplasm]
   Genes: k141_0_21 or k141_124_27 or k141_12_101 or k141_210_337 or k141_278_40

195. Methanesulfonate transport via diffusion (extracellular to periplasm)
   Methanesulfonate [extracellular space] <-> Methanesulfonate [periplasm]
   Genes: k141_0_21 or k141_124_27 or k141_12_101 or k141_210_337 or k141_278_40

196. Nitrious oxide transport via diffusion (extracellular to periplasm)
   Nitrous oxide [extracellular space] <-> Nitrous oxide [periplasm]
   Genes: k141_0_21 or k141_124_27 or k141_12_101 or k141_210_337 or k141_278_40

197. Nicotinic acid transport via diffusion (extracellular to periplasm)
   Nicotinate [extracellular space] <-> Nicotinate [periplasm]
   Genes: k141_0_21 or k141_124_27 or k141_12_101 or k141_210_337 or k141_278_40

198. Sodium transport via diffusion (extracellular to periplasm)
   Sodium [extracellular space] <-> Sodium [periplasm]
   Genes: k141_0_21 or k141_124_27 or k141_12_101 or k141_210_337 or k141_278_40

199. Ammonia transport via diffusion (extracellular to periplasm)
   Ammonium [extracellular space] <-> Ammonium [periplasm]
   Genes: k141_0_21 or k141_124_27 or k141_12_101 or k141_210_337 or k141_278_40 (can also be spontaneous)

200. Nickel transport via diffusion (extracellular to periplasm)
   Nickel [extracellular space] <-> Nickel [periplasm]
   Genes: k141_0_21 or k141_124_27 or k141_12_101 or k141_210_337 or k141_278_40

201. NMN transport via diffusion (extracellular to periplasm)
   NMN [extracellular space] <-> NMN [periplasm]
   Genes: k141_0_21 or k141_124_27 or k141_12_101 or k141_210_337 or k141_278_40

202. Nitrite transport via diffusion (extracellular to periplasm)
   Nitrite [extracellular space] <-> Nitrite [periplasm]
   Genes: k141_0_21 or k141_124_27 or k141_12_101 or k141_210_337 or k141_278_40

203. Nitrate transport via diffusion (extracellular to periplasm)
   Nitrate [extracellular space] <-> Nitrate [periplasm]
   Genes: k141_0_21 or k141_124_27 or k141_12_101 or k141_210_337 or k141_278_40

204. Nitric oxide transport via diffusion (extracellular to periplasm)
   Nitric oxide [extracellular space] <-> Nitric oxide [periplasm]
   Genes: k141_0_21 or k141_124_27 or k141_12_101 or k141_210_337 or k141_278_40

205. Superoxide anion transport via diffusion (extracellular to periplasm)
   Superoxide anion [extracellular space] <-> Superoxide anion [periplasm]
   Genes: k141_0_21 or k141_124_27 or k141_12_101 or k141_210_337 or k141_278_40

206. Oxygen transport via diffusion (extracellular to periplasm)
   O2 [extracellular space] <-> O2 [periplasm]
   Genes: k141_0_21 or k141_124_27 or k141_12_101 or k141_210_337 or k141_278_40 (can also be spontaneous)

207. Oxaloacetate transport via diffusion extracellular to periplasm, EC 5.3.2.2
   Oxaloacetate [extracellular space] <-> Oxaloacetate [periplasm]
   Genes: k141_0_21 or k141_124_27 or k141_12_101 or k141_278_40

208. Octanoate transport via diffusion (extracellular to periplasm)
   Octanoate (n-C8:0) [extracellular space] <-> Octanoate (n-C8:0) [periplasm]
   Genes: k141_0_21 or k141_124_27 or k141_12_101 or k141_210_337 or k141_278_40

209. Ornithine transport via diffusion (extracellular to periplasm)
   Ornithine [extracellular space] <-> Ornithine [periplasm]
   Genes: k141_0_21 or k141_124_27 or k141_12_101 or k141_210_337 or k141_278_40

210. Orotate transport via diffusion (extracellular to periplasm)
   Orotate [extracellular space] <-> Orotate [periplasm]
   Genes: k141_0_21 or k141_124_27 or k141_12_101 or k141_210_337 or k141_278_40

211. Phenethylacetaldehyde transport via diffusion (extracellular to periplasm)
   Phenylacetaldehyde [extracellular space] <-> Phenylacetaldehyde [periplasm]
   Genes: k141_0_21 or k141_124_27 or k141_12_101 or k141_210_337 or k141_278_40

212. Phenethylamine transport via diffusion (extracellular to periplasm)
   Phenethylamine [extracellular space] <-> Phenethylamine [periplasm]
   Genes: k141_0_21 or k141_124_27 or k141_12_101 or k141_210_337 or k141_278_40

213. Phosphoenolpyruvate transport via diffusion extracellular to periplasm
   Phosphoenolpyruvate [extracellular space] <-> Phosphoenolpyruvate [periplasm]
   Genes: k141_0_21 or k141_124_27 or k141_12_101 or k141_278_40

214. L-phenylalanine transport via diffusion (extracellular to periplasm)
   L-Phenylalanine [extracellular space] <-> L-Phenylalanine [periplasm]
   Genes: k141_0_21 or k141_124_27 or k141_12_101 or k141_210_337 or k141_278_40

215. Phosphate transport via diffusion (extracellular to periplasm)
   Phosphate [extracellular space] <-> Phosphate [periplasm]
   Genes: k141_0_21 or k141_124_27 or k141_12_101 or k141_210_337 or k141_278_40

216. Pantothenate transport via diffusion (extracellular to periplasm)
   (R)-Pantothenate [extracellular space] <-> (R)-Pantothenate [periplasm]
   Genes: k141_0_21 or k141_124_27 or k141_12_101 or k141_210_337 or k141_278_40

217. Propanal transport via diffusion (extracellular to periplasm)
   Propanal [extracellular space] <-> Propanal [periplasm]
   Genes: k141_0_21 or k141_124_27 or k141_12_101 or k141_210_337 or k141_278_40

218. Propionate transport via diffusion
   Propionate (n-C3:0) [extracellular space] <-> Propionate (n-C3:0) [periplasm]
   Genes: k141_0_21 or k141_124_27 or k141_12_101 or k141_210_337 or k141_278_40

219. 3-phenylpropionate transport via diffusion (extracellular to periplasm)
   Phenylpropanoate [extracellular space] <-> Phenylpropanoate [periplasm]
   Genes: k141_0_21 or k141_124_27 or k141_12_101 or k141_210_337 or k141_278_40

220. Phosphonate transport via diffusion (extracellular to periplasm)
   Phosphonate [extracellular space] <-> Phosphonate [periplasm]
   Genes: k141_0_21 or k141_124_27 or k141_12_101 or k141_210_337 or k141_278_40

221. L-Prolinylglycine transport via diffusion (extracellular to periplasm)
   L-Prolinylglycine [extracellular space] <-> L-Prolinylglycine [periplasm]
   Genes: k141_0_21 or k141_124_27 or k141_12_101 or k141_210_337 or k141_278_40

222. L-proline transport via diffusion (extracellular to periplasm)
   L-Proline [extracellular space] <-> L-Proline [periplasm]
   Genes: k141_0_21 or k141_124_27 or k141_12_101 or k141_210_337 or k141_278_40

223. Phospho-L-serine transport via diffusion (extracellular to periplasm)
   O-Phospho-L-serine [extracellular space] <-> O-Phospho-L-serine [periplasm]
   Genes: k141_0_21 or k141_124_27 or k141_12_101 or k141_210_337 or k141_278_40

224. Pseudouridine transport via diffusion (extracellular to periplasm)
   Pseudouridine [extracellular space] <-> Pseudouridine [periplasm]
   Genes: k141_0_21 or k141_124_27 or k141_12_101 or k141_278_40

225. Putrescine transport via diffusion (extracellular to periplasm)
   Putrescine [extracellular space] <-> Putrescine [periplasm]
   Genes: k141_0_21 or k141_124_27 or k141_12_101 or k141_210_337 or k141_278_40

226. Pyridoxamine transport via diffusion (extracellular)
   Pyridoxamine [extracellular space] <-> Pyridoxamine [periplasm]
   Genes: k141_0_21 or k141_124_27 or k141_12_101 or k141_278_40

227. Pyridoxine transport via diffusion (extracellular)
   Pyridoxine [extracellular space] <-> Pyridoxine [periplasm]
   Genes: k141_0_21 or k141_124_27 or k141_12_101 or k141_278_40

228. Pyridoxal transport via diffusion (extracellular)
   Pyridoxal [extracellular space] <-> Pyridoxal [periplasm]
   Genes: k141_0_21 or k141_124_27 or k141_12_101 or k141_278_40

229. Pyruvate transport via diffusion (extracellular to periplasm)
   Pyruvate [extracellular space] <-> Pyruvate [periplasm]
   Genes: k141_0_21 or k141_124_27 or k141_12_101 or k141_210_337 or k141_278_40

230. Quinate transport via diffusion (extracellular to periplasm)
   Quinate [extracellular space] <-> Quinate [periplasm]
   Genes: k141_0_21 or k141_124_27 or k141_12_101 or k141_278_40

231. Ribose 5-phosphate transport via diffusion (extracellular to periplasm)
   Alpha-D-Ribose 5-phosphate [extracellular space] <-> Alpha-D-Ribose 5-phosphate [periplasm]
   Genes: k141_0_21 or k141_124_27 or k141_12_101 or k141_210_337 or k141_278_40

232. Raffinose transport transport via diffusion extracellular to periplasm
   Raffinose [extracellular space] <-> Raffinose [periplasm]
   Genes: k141_0_21 or k141_124_27 or k141_12_101 or k141_278_40

233. Ribose transport via diffusion (extracellular to periplasm)
   D-Ribose [extracellular space] <-> D-Ribose [periplasm]
   Genes: k141_0_21 or k141_124_27 or k141_12_101 or k141_210_337 or k141_278_40

234. L-rhamnose transport via diffusion (extracellular to periplasm)
   L-Rhamnose [extracellular space] <-> L-Rhamnose [periplasm]
   Genes: k141_0_21 or k141_124_27 or k141_12_101 or k141_210_337 or k141_278_40

235. D-sorbitol transport via diffusion (extracellular to periplasm)
   D-Sorbitol [extracellular space] <-> D-Sorbitol [periplasm]
   Genes: k141_0_21 or k141_124_27 or k141_12_101 or k141_210_337 or k141_278_40

236. Selenate transport via diffusion (extracellular to periplasm)
   Selenate [extracellular space] <-> Selenate [periplasm]
   Genes: k141_0_21 or k141_124_27 or k141_12_101 or k141_278_40

237. L-serine transport via diffusion (extracellular to periplasm)
   L-Serine [extracellular space] <-> L-Serine [periplasm]
   Genes: k141_0_21 or k141_124_27 or k141_12_101 or k141_210_337 or k141_278_40

238. Shikimate transport via diffusion (extracellular to periplasm)
   Shikimate [extracellular space] <-> Shikimate [periplasm]
   Genes: k141_0_21 or k141_124_27 or k141_12_101 or k141_210_337 or k141_278_40

239. Selenite transport via diffusion (extracellular to periplasm)
   Selenite [extracellular space] <-> Selenite [periplasm]
   Genes: k141_0_21 or k141_124_27 or k141_12_101 or k141_278_40

240. Sulfite transport via diffusion (extracellular to periplasm)
   Sulfite [extracellular space] <-> Sulfite [periplasm]
   Genes: k141_0_21 or k141_124_27 or k141_12_101 or k141_210_337 or k141_278_40

241. Sulfate transport via diffusion (extracellular to periplasm)
   Sulfate [extracellular space] <-> Sulfate [periplasm]
   Genes: k141_0_21 or k141_124_27 or k141_12_101 or k141_210_337 or k141_278_40

242. Spermidine transport via diffusion (extracellular to periplasm)
   Spermidine [extracellular space] <-> Spermidine [periplasm]
   Genes: k141_0_21 or k141_124_27 or k141_12_101 or k141_210_337 or k141_278_40

243. Succinate transport via diffusion (extracellular to periplasm)
   Succinate [extracellular space] <-> Succinate [periplasm]
   Genes: k141_0_21 or k141_124_27 or k141_12_101 or k141_210_337 or k141_278_40

244. Sucrose transport transport via diffusion (extracellular to periplasm)
   Sucrose [extracellular space] <-> Sucrose [periplasm]
   Genes: k141_0_21 or k141_124_27 or k141_12_101 or k141_278_40 or k141_46_7

245. Sucrose transport via permease
   Sucrose [periplasm] -> Sucrose [cytosol]
   Genes: k141_132_41

246. Sulfoaceate transport via diffusion (extracellular to periplasm)
   Sulfoacetate [extracellular space] <-> Sulfoacetate [periplasm]
   Genes: k141_0_21 or k141_124_27 or k141_12_101 or k141_210_337 or k141_278_40

247. D Tagatose transport via diffusion extracellular to periplasm
   D-Tagatose [extracellular space] <-> D-Tagatose [periplasm]
   Genes: k141_0_21 or k141_124_27 or k141_12_101 or k141_278_40

248. D-tartrate transport via diffusion (extracellular to periplasm)
   D-tartrate [extracellular space] <-> D-tartrate [periplasm]
   Genes: k141_0_21 or k141_124_27 or k141_12_101 or k141_278_40

249. Tartrate transport via diffusion (extracellular to periplasm)
   L-tartrate [extracellular space] <-> L-tartrate [periplasm]
   Genes: k141_0_21 or k141_124_27 or k141_12_101 or k141_210_337 or k141_278_40

250. Taurine transport via diffusion (extracellular to periplasm)
   Taurine [extracellular space] <-> Taurine [periplasm]
   Genes: k141_0_21 or k141_124_27 or k141_12_101 or k141_210_337 or k141_278_40

251. Thiocyanate transport via diffusion (extracellular to periplasm)
   Thiocyanate [extracellular space] <-> Thiocyanate [periplasm]
   Genes: k141_0_21 or k141_124_27 or k141_12_101 or k141_210_337 or k141_278_40

252. Tetrathionate transport via diffusion extracellular to periplasm
   Tetrathionate [extracellular space] <-> Tetrathionate [periplasm]
   Genes: k141_0_21 or k141_124_27 or k141_12_101 or k141_278_40

253. Thymidine transport via diffusion (extracellular to periplasm)
   Thymidine [extracellular space] <-> Thymidine [periplasm]
   Genes: k141_0_21 or k141_124_27 or k141_12_101 or k141_210_337 or k141_278_40

254. Thiamine transport via diffusion (extracellular to periplasm)
   Thiamin [extracellular space] <-> Thiamin [periplasm]
   Genes: k141_0_21 or k141_124_27 or k141_12_101 or k141_210_337 or k141_278_40

255. Phospho-L-threonine transport via diffusion (extracellular to periplasm)
   L-Threonine O-3-phosphate [extracellular space] <-> L-Threonine O-3-phosphate [periplasm]
   Genes: k141_0_21 or k141_124_27 or k141_12_101 or k141_210_337 or k141_278_40

256. L-threonine transport via diffusion (extracellular to periplasm)
   L-Threonine [extracellular space] <-> L-Threonine [periplasm]
   Genes: k141_0_21 or k141_124_27 or k141_12_101 or k141_210_337 or k141_278_40

257. Thymine transport via diffusion (extracellular to periplasm)
   Thymine [extracellular space] <-> Thymine [periplasm]
   Genes: k141_0_21 or k141_124_27 or k141_12_101 or k141_210_337 or k141_278_40

258. Trimethylamine N-oxide transport via diffusion (extracellular to periplasm)
   Trimethylamine N-oxide [extracellular space] <-> Trimethylamine N-oxide [periplasm]
   Genes: k141_0_21 or k141_124_27 or k141_12_101 or k141_210_337 or k141_278_40

259. Trimethylamine transport via diffusion (extracellular to periplasm)
   Trimethylamine [extracellular space] <-> Trimethylamine [periplasm]
   Genes: k141_0_21 or k141_124_27 or k141_12_101 or k141_210_337 or k141_278_40

260. Trehalose transport via diffusion (extracellular to periplasm)
   Trehalose [extracellular space] <-> Trehalose [periplasm]
   Genes: k141_0_21 or k141_124_27 or k141_12_101 or k141_210_337 or k141_278_40

261. L-tryptophan transport via diffusion (extracellular to periplasm)
   L-Tryptophan [extracellular space] <-> L-Tryptophan [periplasm]
   Genes: k141_0_21 or k141_124_27 or k141_12_101 or k141_210_337 or k141_278_40

262. Thiosulfate transport via diffusion (extracellular to periplasm)
   Thiosulfate [extracellular space] <-> Thiosulfate [periplasm]
   Genes: k141_0_21 or k141_124_27 or k141_12_101 or k141_210_337 or k141_278_40

263. Tetracycline transport via diffusion (extracellular to periplasm)
   Tetracycline [extracellular space] <-> Tetracycline [periplasm]
   Genes: k141_0_21 or k141_124_27 or k141_12_101 or k141_278_40

264. Tyramine transport via diffusion (extracellular to periplasm)
   Tyramine [extracellular space] <-> Tyramine [periplasm]
   Genes: k141_0_21 or k141_124_27 or k141_12_101 or k141_210_337 or k141_278_40

265. Phopho-L-tyrosine transport via diffusion (extracellular to periplasm)
   Phosphotyrosine [extracellular space] <-> Phosphotyrosine [periplasm]
   Genes: k141_0_21 or k141_124_27 or k141_12_101 or k141_210_337 or k141_278_40

266. L-tyrosine transport via diffusion (extracellular to periplasm)
   L-Tyrosine [extracellular space] <-> L-Tyrosine [periplasm]
   Genes: k141_0_21 or k141_124_27 or k141_12_101 or k141_210_337 or k141_278_40

267. UDP-N-acetyl-D-glucosamine transport via diffusion (extracellular to periplasm)
   UDP-N-acetyl-D-glucosamine [extracellular space] <-> UDP-N-acetyl-D-glucosamine [periplasm]
   Genes: k141_0_21 or k141_124_27 or k141_12_101 or k141_210_337 or k141_278_40

268. UDP-N-acetyl-D-galactosamine transport via diffusion (extracellular to periplasm)
   UDP-N-acetyl-D-galactosamine [extracellular space] <-> UDP-N-acetyl-D-galactosamine [periplasm]
   Genes: k141_0_21 or k141_124_27 or k141_12_101 or k141_210_337 or k141_278_40

269. UDPgalactose transport via diffusion (extracellular to periplasm)
   UDPgalactose [extracellular space] <-> UDPgalactose [periplasm]
   Genes: k141_0_21 or k141_124_27 or k141_12_101 or k141_210_337 or k141_278_40

270. UDP-D-glucuronate transport via diffusion (extracellular to periplasm)
   UDP-D-glucuronate [extracellular space] <-> UDP-D-glucuronate [periplasm]
   Genes: k141_0_21 or k141_124_27 or k141_12_101 or k141_210_337 or k141_278_40

271. UDPglucose transport via diffusion (extracellular to periplasm)
   UDPglucose [extracellular space] <-> UDPglucose [periplasm]
   Genes: k141_0_21 or k141_124_27 or k141_12_101 or k141_210_337 or k141_278_40

272. UMP transport via diffusion (extracellular to periplasm)
   UMP [extracellular space] <-> UMP [periplasm]
   Genes: k141_0_21 or k141_124_27 or k141_12_101 or k141_210_337 or k141_278_40

273. Uric acid transport
   Urate [extracellular space] <-> Urate [periplasm]
   Genes: k141_0_21 or k141_124_27 or k141_12_101 or k141_278_40

274. Uracil transport via diffusion (extracellular to periplasm)
   Uracil [extracellular space] <-> Uracil [periplasm]
   Genes: k141_0_21 or k141_124_27 or k141_12_101 or k141_210_337 or k141_278_40

275. Urea transport via diffusion (extracellular to periplasm)
   Urea [extracellular space] <-> Urea [periplasm]
   Genes: k141_0_21 or k141_124_27 or k141_12_101 or k141_210_337 or k141_278_40

276. L-valine transport via diffusion (extracellular to periplasm)
   L-Valine [extracellular space] <-> L-Valine [periplasm]
   Genes: k141_0_21 or k141_124_27 or k141_12_101 or k141_210_337 or k141_278_40

277. Xanthine transport via diffusion (extracellular to periplasm)
   Xanthine [extracellular space] <-> Xanthine [periplasm]
   Genes: k141_0_21 or k141_124_27 or k141_12_101 or k141_210_337 or k141_278_40

278. XMP transport via diffusion (extracellular to periplasm)
   Xanthosine 5'-phosphate [extracellular space] <-> Xanthosine 5'-phosphate [periplasm]
   Genes: k141_0_21 or k141_124_27 or k141_12_101 or k141_210_337 or k141_278_40

279. Xanthosine transport via diffusion (extracellular to periplasm)
   Xanthosine [extracellular space] <-> Xanthosine [periplasm]
   Genes: k141_0_21 or k141_124_27 or k141_12_101 or k141_210_337 or k141_278_40

280. L-xylulose transport via diffusion (extracellular to periplasm)
   L-Xylulose [extracellular space] <-> L-Xylulose [periplasm]
   Genes: k141_0_21 or k141_124_27 or k141_12_101 or k141_210_337 or k141_278_40

281. D-xylose transport via diffusion (extracellular to periplasm)
   D-Xylose [extracellular space] <-> D-Xylose [periplasm]
   Genes: k141_0_21 or k141_124_27 or k141_12_101 or k141_210_337 or k141_278_40

282. Zinc (Zn+2) transport via diffusion (extracellular to periplasm)
   Zinc [extracellular space] <-> Zinc [periplasm]
   Genes: k141_0_21 or k141_124_27 or k141_12_101 or k141_210_337 or k141_278_40